Degradation of aromatic compounds - Marinobacter psychrophilus
KEGG pathway mpq01220
Organism: Marinobacter psychrophilus (Prokaryotes > Bacteria > other Gammaproteobacteria > Marinobacter)
Derived from the reference map by orthology, which does not show that the pathway is active here.
Class: Pathway map

[Benzoate degradation, benzoate => catechol / methylbenzoate => methylcatechol (module M00551, complete in this genome)]
(1) Benzoate => (1R,6S)-1,6-Dihydroxycyclohexa-2,4-diene-1-carboxylate. Benzoate + NADH + H+ + Oxygen <=> (1R,6S)-1,6-Dihydroxycyclohexa-2,4-diene-1-carboxylate + NAD+ (R05621, EC 1.14.12.10). Catalysed by benzoate/toluate 1,2-dioxygenase subunit alpha: ABA45_01240; benzoate/toluate 1,2-dioxygenase subunit beta: ABA45_01245; benzoate/toluate 1,2-dioxygenase reductase component: ABA45_01250.
(2) (1R,6S)-1,6-Dihydroxycyclohexa-2,4-diene-1-carboxylate => Catechol. (1R,6S)-1,6-Dihydroxycyclohexa-2,4-diene-1-carboxylate + NAD+ <=> Catechol + NADH + CO2 + H+ (R00813, EC 1.3.1.25). Catalysed by dihydroxycyclohexadiene carboxylate dehydrogenase: benD (ABA45_01255).
(3) New starting compound: Toluate => cis-1,2-Dihydroxy-4-methylcyclohexa-3,5-diene-1-carboxylate. Toluate + Oxygen + NADH + H+ <=> cis-1,2-Dihydroxy-4-methylcyclohexa-3,5-diene-1-carboxylate + NAD+ (R05290, EC 1.14.12.-). Catalysed by benzoate/toluate 1,2-dioxygenase subunit alpha: ABA45_01240; benzoate/toluate 1,2-dioxygenase subunit beta: ABA45_01245; benzoate/toluate 1,2-dioxygenase reductase component: ABA45_01250.
(4) cis-1,2-Dihydroxy-4-methylcyclohexa-3,5-diene-1-carboxylate => 4-Methylcatechol. cis-1,2-Dihydroxy-4-methylcyclohexa-3,5-diene-1-carboxylate + NAD+ <=> 4-Methylcatechol + CO2 + NADH + H+ (R05292, EC 1.3.1.67). Catalysed by dihydroxycyclohexadiene carboxylate dehydrogenase: benD.
(5) New starting compound: o-Toluate => 1,2-Dihydroxy-6-methylcyclohexa-3,5-dienecarboxylate. o-Toluate + Oxygen + NADH + H+ <=> 1,2-Dihydroxy-6-methylcyclohexa-3,5-dienecarboxylate + NAD+ (R05428, EC 1.14.12.-). Catalysed by benzoate/toluate 1,2-dioxygenase subunit alpha: ABA45_01240; benzoate/toluate 1,2-dioxygenase subunit beta: ABA45_01245; benzoate/toluate 1,2-dioxygenase reductase component: ABA45_01250.
(6) 1,2-Dihydroxy-6-methylcyclohexa-3,5-dienecarboxylate => 2,3-Dihydroxytoluene. 1,2-Dihydroxy-6-methylcyclohexa-3,5-dienecarboxylate + NAD+ <=> 2,3-Dihydroxytoluene + NADH + CO2 + H+ (R05314, EC 1.3.1.68). Catalysed by dihydroxycyclohexadiene carboxylate dehydrogenase: benD.
(7) New starting compound: m-Methylbenzoate => 1,6-Dihydroxy-5-methylcyclohexa-2,4-dienecarboxylate. m-Methylbenzoate + NADH + Oxygen + H+ <=> 1,6-Dihydroxy-5-methylcyclohexa-2,4-dienecarboxylate + NAD+ (R05665, EC 1.14.12.-). Catalysed by benzoate/toluate 1,2-dioxygenase subunit alpha: ABA45_01240; benzoate/toluate 1,2-dioxygenase subunit beta: ABA45_01245; benzoate/toluate 1,2-dioxygenase reductase component: ABA45_01250.
(8) 1,6-Dihydroxy-5-methylcyclohexa-2,4-dienecarboxylate => 2,3-Dihydroxytoluene. 1,6-Dihydroxy-5-methylcyclohexa-2,4-dienecarboxylate + NAD+ <=> 2,3-Dihydroxytoluene + CO2 + NADH + H+ (R05309, EC 1.3.1.-). Catalysed by dihydroxycyclohexadiene carboxylate dehydrogenase: benD.

[Catechol ortho-cleavage, catechol => 3-oxoadipate (module M00568, complete in this genome)]
(1) Catechol => cis,cis-Muconate. Catechol + Oxygen <=> cis,cis-Muconate (R00817, EC 1.13.11.1). Catalysed by catechol 1,2-dioxygenase: ABA45_01235.
(2) cis,cis-Muconate <=> (S)-5-Oxo-2,5-dihydrofuran-2-acetate (R06989, EC 5.5.1.1). Catalysed by muconate cycloisomerase: ABA45_01225.
(3) (S)-5-Oxo-2,5-dihydrofuran-2-acetate <=> 2-Oxo-2,3-dihydrofuran-5-acetate (R06990, EC 5.3.3.4). Catalysed by muconolactone D-isomerase: ABA45_01230.
(4) 2-Oxo-2,3-dihydrofuran-5-acetate => 3-Oxoadipate. 2-Oxo-2,3-dihydrofuran-5-acetate + H2O <=> 3-Oxoadipate (R02991, EC 3.1.1.24). Catalysed by 3-oxoadipate enol-lactonase: ABA45_01195.

[Further reactions]
  4-Hydroxy-2-oxopentanoate => Pyruvate + Acetaldehyde. Acetaldehyde + Pyruvate <=> 4-Hydroxy-2-oxopentanoate (R00750, EC 4.1.3.39). Catalysed by 4-hydroxy 2-oxovalerate aldolase: ABA45_03455.
  4-Methylbenzyl alcohol => p-Tolualdehyde. 4-Methylbenzyl alcohol + NAD+ <=> p-Tolualdehyde + NADH + H+ (R05282, EC 1.1.1.90). Catalysed by aryl-alcohol dehydrogenase: ABA45_08405.
  2-Methylbenzyl alcohol => 2-Methylbenzaldehyde. 2-Methylbenzyl alcohol + NAD+ <=> 2-Methylbenzaldehyde + NADH + H+ (R05348, EC 1.1.1.90). Catalysed by aryl-alcohol dehydrogenase: ABA45_08405.
  3-Methylbenzyl alcohol => 3-Methylbenzaldehyde. 3-Methylbenzyl alcohol + NAD+ <=> 3-Methylbenzaldehyde + NADH + H+ (R05347, EC 1.1.1.90). Catalysed by aryl-alcohol dehydrogenase: ABA45_08405.
  Benzyl alcohol => Benzaldehyde. Benzyl alcohol + NAD+ <=> Benzaldehyde + NADH + H+ (R01763, EC 1.1.1.90). Catalysed by aryl-alcohol dehydrogenase: ABA45_08405.
  4-Methylcatechol => 3-Methyl-cis,cis-hexadienedioate. 4-Methylcatechol + Oxygen <=> 3-Methyl-cis,cis-hexadienedioate (R05299, EC 1.13.11.1). Catalysed by catechol 1,2-dioxygenase: ABA45_01235.
  3-Methyl-cis,cis-hexadienedioate <=> 3-Methylmuconolactone (R09229, EC 5.5.1.1). Catalysed by muconate cycloisomerase: ABA45_01225.
  Toluate => cis-1,2-Dihydroxy-4-methylcyclohexa-3,5-diene-1-carboxylate. Toluate + Oxygen + NADPH + H+ <=> cis-1,2-Dihydroxy-4-methylcyclohexa-3,5-diene-1-carboxylate + NADP+ (R05291, EC 1.14.12.-). Catalysed by benzoate/toluate 1,2-dioxygenase subunit alpha: ABA45_01240; benzoate/toluate 1,2-dioxygenase subunit beta: ABA45_01245; benzoate/toluate 1,2-dioxygenase reductase component: ABA45_01250.
  cis-1,2-Dihydroxy-4-methylcyclohexa-3,5-diene-1-carboxylate => 4-Methylcatechol. cis-1,2-Dihydroxy-4-methylcyclohexa-3,5-diene-1-carboxylate + NADP+ <=> 4-Methylcatechol + CO2 + NADPH + H+ (R05293, EC 1.3.1.67). Catalysed by dihydroxycyclohexadiene carboxylate dehydrogenase: benD.
  Benzoate => (1R,6S)-1,6-Dihydroxycyclohexa-2,4-diene-1-carboxylate. Benzoate + NADPH + H+ + Oxygen <=> (1R,6S)-1,6-Dihydroxycyclohexa-2,4-diene-1-carboxylate + NADP+ (R05622, EC 1.14.12.10). Catalysed by benzoate/toluate 1,2-dioxygenase subunit alpha: ABA45_01240; benzoate/toluate 1,2-dioxygenase subunit beta: ABA45_01245; benzoate/toluate 1,2-dioxygenase reductase component: ABA45_01250.
  Phenol => 4-Hydroxybenzoate. 4-Hydroxybenzoate <=> Phenol + CO2 (R01238, EC 4.1.1.61). Catalysed by flavin prenyltransferase: ABA45_04280.
  1-Hydroxymethylnaphthalene => 1-Naphthaldehyde. 1-Hydroxymethylnaphthalene + NAD+ <=> 1-Naphthaldehyde + NADH + H+ (R06917, EC 1.1.1.1). Catalysed by S-(hydroxymethyl)glutathione dehydrogenase / alcohol dehydrogenase: ABA45_01150.
  (2-Naphthyl)methanol => 2-Naphthaldehyde. (2-Naphthyl)methanol + NAD+ <=> 2-Naphthaldehyde + NADH + H+ (R06927, EC 1.1.1.1). Catalysed by S-(hydroxymethyl)glutathione dehydrogenase / alcohol dehydrogenase: ABA45_01150.
  2-Fluorobenzoate => 6-Fluorocyclohexadiene-cis,cis-1,2-diol-1-carboxylate. 2-Fluorobenzoate + NADH + H+ + Oxygen <=> 6-Fluorocyclohexadiene-cis,cis-1,2-diol-1-carboxylate + NAD+ (R08101, EC 1.14.12.10). Catalysed by benzoate/toluate 1,2-dioxygenase subunit alpha: ABA45_01240; benzoate/toluate 1,2-dioxygenase subunit beta: ABA45_01245; benzoate/toluate 1,2-dioxygenase reductase component: ABA45_01250.
  3-Fluorobenzoate => 5-Fluorocyclohexadiene-cis,cis-1,2-diol-1-carboxylate. 3-Fluorobenzoate + NADH + H+ + Oxygen <=> 5-Fluorocyclohexadiene-cis,cis-1,2-diol-1-carboxylate + NAD+ (R08109, EC 1.14.12.10). Catalysed by benzoate/toluate 1,2-dioxygenase subunit alpha: ABA45_01240; benzoate/toluate 1,2-dioxygenase subunit beta: ABA45_01245; benzoate/toluate 1,2-dioxygenase reductase component: ABA45_01250.
  5-Fluorocyclohexadiene-cis,cis-1,2-diol-1-carboxylate => 4-Fluorocatechol. 5-Fluorocyclohexadiene-cis,cis-1,2-diol-1-carboxylate + NAD+ <=> 4-Fluorocatechol + NADH + CO2 + H+ (R08112, EC 1.3.1.25). Catalysed by dihydroxycyclohexadiene carboxylate dehydrogenase: benD.
  4-Fluorobenzoate => 4-Fluorocyclohexadiene-cis,cis-1,2-diol-1-carboxylate. 4-Fluorobenzoate + NADH + H+ + Oxygen <=> 4-Fluorocyclohexadiene-cis,cis-1,2-diol-1-carboxylate + NAD+ (R08110, EC 1.14.12.10). Catalysed by benzoate/toluate 1,2-dioxygenase subunit alpha: ABA45_01240; benzoate/toluate 1,2-dioxygenase subunit beta: ABA45_01245; benzoate/toluate 1,2-dioxygenase reductase component: ABA45_01250.
  4-Fluorocyclohexadiene-cis,cis-1,2-diol-1-carboxylate => 4-Fluorocatechol. 4-Fluorocyclohexadiene-cis,cis-1,2-diol-1-carboxylate + NAD+ <=> 4-Fluorocatechol + NADH + CO2 + H+ (R08113, EC 1.3.1.25). Catalysed by dihydroxycyclohexadiene carboxylate dehydrogenase: benD.

[Modules complete in this genome]
  Benzoate degradation, benzoate => catechol / methylbenzoate => methylcatechol (M00551)
  Catechol ortho-cleavage, catechol => 3-oxoadipate (M00568)
